Lactobacillus_SEED_model (Devlin-Moyer/macaw): Nicotinate and nicotinamide metabolism
Organism: an organism or community that the file does not name
8 reactions and 9 genes.
The model file names no subsystems; reactions are grouped by the subsystem or pathway that their identifiers have in BiGG, VMH, KEGG or MetaCyc, so a group may be only a fragment of its pathway.

- H2O + Nicotinamide → NH3 + Niacin in the cytosol_0. Nicotinamide amidohydrolase (EC 3.5.1.19, 3.5.1.4), encoded by NC_004567.2_prot_YP_004890269.1_2154.
- PPi + Nicotinate ribonucleotide ⇌ PRPP + Niacin in the cytosol_0. Nicotinate D ribonucleotide diphosphate phosphoribosyltransferase (EC 2.4.2.11), encoded by NC_004567.2_prot_YP_004890394.1_2279 or NC_004567.2_prot_YP_004888565.1_469.
- H+ + PRPP + Quinolinate → CO2 + PPi + Nicotinate ribonucleotide in the cytosol_0. Nicotinate nucleotide pyrophosphate phosphoribosyltransferase carboxylating (EC 2.4.2.19), encoded by NC_004567.2_prot_YP_004889045.1_945.
- ATP + Nicotinate ribonucleotide ⇌ PPi + Deamido-NAD in the cytosol_0. ATP:nicotinamide-nucleotide adenylyltransferase (EC 2.7.7.1, 2.7.7.18), encoded by NC_004567.2_prot_YP_004889368.1_1262 or NC_004567.2_prot_YP_004889368.1_1262.
- ATP + NH3 + Deamido-NAD → NAD + PPi + AMP + 2 H+ in the cytosol_0. deamido NAD plus ammonia ligase AMP forming (EC 6.3.1.5, 6.3.5.1), encoded by NC_004567.2_prot_YP_004888566.1_470.
- ATP + N-Ribosylnicotinamide ⇌ ADP + H+ + Nicotinamide ribonucleotide in the cytosol_0. ATP:N-ribosylnicotinamide 5'-phosphotransferase (EC 2.7.1.22), encoded by NC_004567.2_prot_YP_004889791.1_1680 or NC_004567.2_prot_YP_004888817.1_719.
- ATP + Nicotinamide ribonucleotide ⇌ NAD + PPi in the cytosol_0. ATP:nicotinamide-nucleotide adenylyltransferase (EC 2.7.7.1, 2.7.7.18), encoded by NC_004567.2_prot_YP_004889368.1_1262.
- ATP + NAD ⇌ NADP + ADP + H+ in the cytosol_0. ATP:NAD+ 2'-phosphotransferase (EC 2.7.1.23), encoded by NC_004567.2_prot_YP_004889949.1_1837.